One subsystem of Rhodosporidium toruloides-GEM_v1.3.0 (ranaabarghout/kinGEMs), a genome-scale metabolic model of Rhodotorula toruloides NP11: 11 reactions and 11 genes.
The model file names no subsystems; reactions are grouped by the subsystem or pathway that their identifiers have in BiGG, VMH, KEGG or MetaCyc, so a group may be only a fragment of its pathway.

1. methionyl-tRNA synthetase, EC 6.1.1.10
   ATP + L-methionine + tRNA(Met) => AMP + diphosphate + Met-tRNA(Met)  (mitochondrion)
   Genes: RHTO_03139
   Note: Included by getModelFromHomology

2. sulfate adenylyltransferase, EC 2.7.7.4
   ATP + H+ + sulphate => 5'-adenylyl sulfate + diphosphate  (cytoplasm)
   Genes: RHTO_04408
   Note: Included by getModelFromHomology

3. thioredoxin reductase (NADPH), EC 1.8.1.9
   H+ + NADPH + TRX1 disulphide => NADP(+) + TRX1  (cytoplasm)
   Genes: (RHTO_06693 and RHTO_03771) or RHTO_06693
   Note: Included by getModelFromHomology

4. thioredoxin reductase (NADPH), EC 1.8.1.7, 1.8.1.9
   H+ + NADPH + TRX1 disulphide => NADP(+) + TRX1  (mitochondrion)
   Genes: (RHTO_05321 and RHTO_06693) or (RHTO_05321 and RHTO_03104)
   Note: Included by getModelFromHomology

5. 5-methyltetrahydropteroyltriglutamate-homocysteine S-methyltransferase, EC 2.1.1.14
   5-methyltetrahydropteroyltri-L-glutamic acid + L-homocysteine => L-methionine + tetrahydropteroyltri-L-glutamic acid  (cytoplasm)
   Genes: RHTO_07691
   Note: Included by getModelFromHomology

6. methionyl-tRNA synthetase, EC 6.1.1.10
   ATP + L-methionine + tRNA(Met) => AMP + diphosphate + Met-tRNA(Met)  (cytoplasm)
   Genes: RHTO_06168
   Note: Included by getModelFromHomology

7. cystathionine b-lyase, EC 4.4.1.8
   H2O + L-cystathionine => ammonium + L-homocysteine + pyruvate  (cytoplasm)
   Genes: RHTO_02122
   Note: Included by getModelFromHomology

8. methionine synthase, EC 2.1.1.14
   5-methyltetrahydrofolate + L-homocysteine => H+ + L-methionine + THF  (cytoplasm)
   Genes: RHTO_07691
   Note: Included by getModelFromHomology

9. cystathionine g-lyase, EC 4.4.1.1
   H2O + L-cystathionine => 2-oxobutanoate + ammonium + L-cysteine  (cytoplasm)
   Genes: RHTO_01498 or RHTO_02122
   Note: Included by getModelFromHomology

10. cystathionine gamma-synthase, EC 2.5.1.48
   L-cysteine + O-acetyl-L-homoserine => acetate + H+ + L-cystathionine  (cytoplasm)
   Genes: RHTO_00815
   Note: Included by getModelFromHomology

11. O-succinylhomoserine lyase (L-cysteine), EC 4.4.1.1
   L-cysteine + O-succinyl-L-homoserine => H+ + L-cystathionine + succinate  (cytoplasm)
   Genes: RHTO_00815 or RHTO_01498 or RHTO_02122
   Note: Included by getModelFromHomology

Genes: RHTO_07691, RHTO_02122, RHTO_01498, RHTO_00815, RHTO_06168, RHTO_03139, RHTO_04408, RHTO_06693, RHTO_03771, RHTO_05321, RHTO_03104

Subsystem: Selenocompound metabolism